# Pantothenate and CoA biosynthesis - Paenibacillus sp. IHB B 3084
KEGG pathway paih00770
Organism: Paenibacillus sp. IHB B 3084 (Prokaryotes > Bacteria > Bacilli > Paenibacillus)
Genes are placed on KEGG's reference pathway by orthology. The organism may not use every step.
Class: Metabolism > Metabolism of cofactors and vitamins

## Pantothenate biosynthesis, valine/L-aspartate => pantothenate (module M00119, complete in this genome)
(1) L-Valine <=> 3-Methyl-2-oxobutanoic acid. L-Valine + 2-Oxoglutarate <=> 3-Methyl-2-oxobutanoic acid + L-Glutamate (R01214, EC 2.6.1.42). Catalysed by branched-chain amino acid aminotransferase: ASL14_18560.
(2) 3-Methyl-2-oxobutanoic acid => 2-Dehydropantoate. 5,10-Methylenetetrahydrofolate + 3-Methyl-2-oxobutanoic acid + H2O <=> Tetrahydrofolate + 2-Dehydropantoate (R01226, EC 2.1.2.11). Catalysed by 3-methyl-2-oxobutanoate hydroxymethyltransferase: ASL14_08590, ASL14_23495.
(3) 2-Dehydropantoate <=> (R)-Pantoate. (R)-Pantoate + NADP+ <=> 2-Dehydropantoate + NADPH + H+ (R02472, EC 1.1.1.169). Catalysed by 2-dehydropantoate 2-reductase: ASL14_08595, ASL14_21565.
(4) New starting compound: L-Aspartate => beta-Alanine. L-Aspartate <=> beta-Alanine + CO2 (R00489, EC 4.1.1.11). Catalysed by aspartate 1-decarboxylase: ASL14_23505.
(5) (R)-Pantoate + beta-Alanine => Pantothenate. ATP + (R)-Pantoate + beta-Alanine <=> AMP + Diphosphate + Pantothenate (R02473, EC 6.3.2.1). Catalysed by pantoate--beta-alanine ligase: ASL14_23500.

## Coenzyme A biosynthesis, pantothenate => CoA (module M00120, complete in this genome)
(1) Pantothenate => D-4'-Phosphopantothenate. ATP + Pantothenate <=> ADP + D-4'-Phosphopantothenate (R03018, EC 2.7.1.33). Catalysed by type III pantothenate kinase: ASL14_11585.
(2) D-4'-Phosphopantothenate => (R)-4'-Phosphopantothenoyl-L-cysteine. CTP + D-4'-Phosphopantothenate + L-Cysteine <=> CMP + Diphosphate + (R)-4'-Phosphopantothenoyl-L-cysteine (R04231, EC 6.3.2.5). Catalysed by phosphopantothenoylcysteine decarboxylase / phosphopantothenate---cysteine ligase: ASL14_22465.
(3) (R)-4'-Phosphopantothenoyl-L-cysteine => Pantetheine 4'-phosphate. (R)-4'-Phosphopantothenoyl-L-cysteine <=> Pantetheine 4'-phosphate + CO2 (R03269, EC 4.1.1.36). Catalysed by phosphopantothenoylcysteine decarboxylase / phosphopantothenate---cysteine ligase: ASL14_22465.
(4) Pantetheine 4'-phosphate <=> Dephospho-CoA. ATP + Pantetheine 4'-phosphate <=> Diphosphate + Dephospho-CoA (R03035, EC 2.7.7.3). Catalysed by pantetheine-phosphate adenylyltransferase: coaD (ASL14_01630).
(5) Dephospho-CoA => CoA. ATP + Dephospho-CoA <=> ADP + CoA (R00130, EC 2.7.1.24). Catalysed by dephospho-CoA kinase: ASL14_03020.

## Further reactions
  3-Aminopropanal => beta-Alanine. 3-Aminopropanal + NAD+ + H2O <=> beta-Alanine + NADH + H+ (R00904, EC 1.2.1.3). Catalysed by aldehyde dehydrogenase (NAD+): ASL14_11500.
  CoA + Apo-[acyl-carrier protein] => Acyl-carrier protein + Adenosine 3',5'-bisphosphate. CoA + Apo-[acyl-carrier protein] <=> Adenosine 3',5'-bisphosphate + Acyl-carrier protein (R01625, EC 2.7.8.7, 2.7.8.-). Catalysed by holo-[acyl-carrier protein] synthase: ASL14_08220; 4'-phosphopantetheinyl transferase: ASL14_03445.
  Pyruvate => (S)-2-Acetolactate. (S)-2-Acetolactate + CO2 <=> 2 Pyruvate (R00226, EC 2.2.1.6). Catalysed by acetolactate synthase I/II/III large subunit: ASL14_00620, ASL14_04125, ASL14_11495; acetolactate synthase I/III small subunit: ASL14_04120.
  (S)-2-Acetolactate => (R)-2,3-Dihydroxy-3-methylbutanoate. (R)-2,3-Dihydroxy-3-methylbutanoate + NADP+ <=> (S)-2-Acetolactate + NADPH + H+ (R04439, EC 1.1.1.86). Catalysed by ketol-acid reductoisomerase: ASL14_04115.
  (R)-2,3-Dihydroxy-3-methylbutanoate => 3-Methyl-2-oxobutanoic acid. (R)-2,3-Dihydroxy-3-methylbutanoate <=> 3-Methyl-2-oxobutanoic acid + H2O (R04441, EC 4.2.1.9). Catalysed by dihydroxy-acid dehydratase: ASL14_19415.
  Pantetheine => Pantetheine 4'-phosphate. ATP + Pantetheine <=> ADP + Pantetheine 4'-phosphate (R02971, EC 2.7.1.33). Catalysed by type III pantothenate kinase: ASL14_11585.
  N-((R)-Pantothenoyl)-L-cysteine => (R)-4'-Phosphopantothenoyl-L-cysteine. ATP + N-((R)-Pantothenoyl)-L-cysteine <=> ADP + (R)-4'-Phosphopantothenoyl-L-cysteine (R04391, EC 2.7.1.33). Catalysed by type III pantothenate kinase: ASL14_11585.

## Modules complete in this genome
  Valine/isoleucine biosynthesis, pyruvate => valine / 2-oxobutanoate => isoleucine (M00019)
  Pantothenate biosynthesis, valine/L-aspartate => pantothenate (M00119)
  Coenzyme A biosynthesis, pantothenate => CoA (M00120)
